Pathway: beta-Alanine metabolism - Klebsiella pneumoniae 30684/NJST258_2
KEGG pathway kps00410
Organism: Klebsiella pneumoniae 30684/NJST258_2 (Prokaryotes > Bacteria > Enterobacteria > Klebsiella)
Derived from the reference map by orthology, which does not show that the pathway is active here.
Class: Metabolism > Metabolism of other amino acids

Reactions
  Propenoyl-CoA <=> 3-Hydroxypropionyl-CoA. 3-Hydroxypropionyl-CoA <=> Propenoyl-CoA + H2O (R03045, EC 4.2.1.17). Catalysed by enoyl-CoA hydratase: KPNJ2_03023; 3-hydroxyacyl-CoA dehydrogenase / enoyl-CoA hydratase / 3-hydroxybutyryl-CoA epimerase: KPNJ2_01584; 3-hydroxyacyl-CoA dehydrogenase / enoyl-CoA hydratase / 3-hydroxybutyryl-CoA epimerase / enoyl-CoA isomerase: KPNJ2_05210.
  3-Oxopropanoate => Acetyl-CoA. 3-Oxopropanoate + CoA + NAD+ <=> Acetyl-CoA + CO2 + NADH + H+ (R00705, EC 1.2.1.18, 1.2.1.27). Catalysed by malonate-semialdehyde dehydrogenase (acetylating) / methylmalonate-semialdehyde dehydrogenase: KPNJ2_04892.
  3-Oxopropanoate => Acetyl-CoA. 3-Oxopropanoate + CoA + NADP+ <=> Acetyl-CoA + CO2 + NADPH + H+ (R00706, EC 1.2.1.18). Catalysed by malonate-semialdehyde dehydrogenase (acetylating) / methylmalonate-semialdehyde dehydrogenase: KPNJ2_04892.
  beta-Alanine <=> 3-Oxopropanoate. beta-Alanine + 2-Oxoglutarate <=> 3-Oxopropanoate + L-Glutamate (R00908, EC 2.6.1.19). Catalysed by 4-aminobutyrate aminotransferase: KPNJ2_00304; 4-aminobutyrate aminotransferase / (S)-3-amino-2-methylpropionate transaminase / 5-aminovalerate transaminase: KPNJ2_04418.
  beta-Alanine => Pantothenate. ATP + (R)-Pantoate + beta-Alanine <=> AMP + Diphosphate + Pantothenate (R02473, EC 6.3.2.1). Catalysed by pantoate--beta-alanine ligase: KPNJ2_04537.
  L-Aspartate => beta-Alanine. L-Aspartate <=> beta-Alanine + CO2 (R00489, EC 4.1.1.11). Catalysed by aspartate 1-decarboxylase: KPNJ2_04538.
  3-Ureidopropionate <=> beta-Alanine. 3-Ureidopropionate + H2O <=> beta-Alanine + CO2 + Ammonia (R00905, EC 3.5.1.6). Catalysed by beta-ureidopropionase / N-carbamoyl-L-amino-acid hydrolase: KPNJ2_03549.
  4-Aminobutyraldehyde => 4-Aminobutanoate. 4-Aminobutyraldehyde + NAD+ + H2O <=> 4-Aminobutanoate + NADH + H+ (R02549, EC 1.2.1.19). Catalysed by aminobutyraldehyde dehydrogenase: KPNJ2_02507.
  1,3-Diaminopropane => 3-Aminopropanal. 1,3-Diaminopropane + Oxygen + H2O <=> 3-Aminopropanal + Ammonia + Hydrogen peroxide (R03139, EC 1.4.3.21). Catalysed by primary-amine oxidase: KPNJ2_03031.
